Results_IEM_Recon3DStar (opencobra/COBRA.papers): CoA catabolism
Organism: Homo sapiens
4 reactions and 7 genes.

reaction | equation | compartment | EC | gene rule | PMID
_LAPCOAl: Lysosomal Acid Phosphorylase (CoA) | H2O + CoA => Phosphate + Dephospho-CoA | lysosome | 2.6.1.7 | ACP2 or ACP3 or ACP6 or ACP5 | 15016471
_PAN4PP: Phosphatase (Pan4P) | H2O + Pantetheine 4'-phosphate => Phosphate + Pantetheine | cytosol | 3.1.1.47 | - | 8675689
_PNTEH: (R)-Pantetheine Amidohydrolase | H2O + Pantetheine => pnto_R + Cysteamine C2H8NS | cytosol | 2.4.1.198 | (VNN1 and VNN2 and VNN3P) or (VNN1 and VNN2 and VNN3P) or (VNN1 and VNN2 and VNN3P) or (VNN1 and VNN3P and VNN2) or (VNN2 and VNN1 and VNN3P) or (VNN1 and VNN3P and VNN2) | 10814524, 10907851, 11331941, 11418246, 12655644, 7680492, 8193350, 8407896, 8806613, 9325057, 9463366
_LAPCOAe: Lysosomal Acid Phosphorylase (CoA) | H2O + CoA => Phosphate + Dephospho-CoA | d | - | - | -